Citric Acid Cycle in Pantoea dispersa
Subsystem of Pantoea.dispersa_10_model (LanCong07/maize), a genome-scale metabolic model of Pantoea dispersa. It holds 9 reactions and 3 genes.
The model file names no subsystems; reactions are grouped by the subsystem or pathway that their identifiers have in BiGG, VMH, KEGG or MetaCyc, so a group may be only a fragment of its pathway.

1. Aconitase (half-reaction A, Citrate hydro-lyase), EC 4.2.1.3
   Citrate <=> Cis-Aconitate + H2O  (cytosol)
   Genes: bin2_SPAdes_re_assembly_contigs_fa_11 or bin2_SPAdes_re_assembly_contigs_fa_13

2. Aconitase (half-reaction B, Isocitrate hydro-lyase), EC 4.2.1.3
   Cis-Aconitate + H2O <=> Isocitrate  (cytosol)
   Genes: bin2_SPAdes_re_assembly_contigs_fa_11 or bin2_SPAdes_re_assembly_contigs_fa_13

3. Isocitrate dehydrogenase (NADP), EC 1.1.1.42
   Isocitrate + NADP+ <=> 2-Oxoglutarate + CO2 + NADPH  (cytosol)

4. 2-Oxogluterate dehydrogenase, EC 1.2.1.52, 1.2.4.2, 1.8.1.4, 2.3.1.61
   2-Oxoglutarate + CoA + NAD+ => CO2 + NADH + Succinyl-CoA  (cytosol)
   Genes: bin2_SPAdes_re_assembly_contigs_fa_2

5. Succinyl-CoA synthetase (ADP-forming), EC 6.2.1.5
   ATP + CoA + Succinate <=> ADP + Phosphate + Succinyl-CoA  (cytosol)

6. Citrate lyase, EC 4.1.3.6
   Citrate => Acetate + Oxaloacetate  (cytosol)

7. Malate dehydrogenase, EC 1.1.1.299, 1.1.1.37
   L-Malate + NAD+ <=> H+ + NADH + Oxaloacetate  (cytosol)

8. Fumarate reductase, EC 1.3.99.1
   2-Demethylmenaquinol 8 + Fumarate => 2-Demethylmenaquinone 8 + Succinate  (cytosol)

9. Fumarase, EC 4.2.1.2
   Fumarate + H2O <=> L-Malate  (cytosol)

Genes: bin2_SPAdes_re_assembly_contigs_fa_11, bin2_SPAdes_re_assembly_contigs_fa_13, bin2_SPAdes_re_assembly_contigs_fa_2